Pentose and glucuronate interconversions in Klebsiella pneumoniae VAKPC309
Subsystem of AGORA2 Klebsiella pneumoniae VAKPC309, a genome-scale metabolic model of Klebsiella pneumoniae VAKPC309, version 2.01. It holds 33 reactions and 67 genes.
Reactions are grouped by the subsystem they have in other AGORA2 strains.

1. 2-dehydro-3-deoxy-D-pentonate aldolase (2DDPENGAL)
   2-Dehydro-3-deoxy-L-pentonate <=> glycolaldehyde + Pyruvate  (cytoplasm)
   Genes: WP_002887558.1 or WP_004151527.1

2. 2-Dehydro-3-deoxy-D-fuconate glycolaldehyde (DHDOFGA)
   2-Dehydro-3-deoxy-D-fuconate <=> (R)-lactaldehyde + Pyruvate  (cytoplasm)
   Genes: WP_004151527.1 or WP_002887558.1

3. lacaldehyde reductase (R-propane-1,2-diol forming) (LCARR), EC 1.1.1.77
   H+ + (R)-lactaldehyde + NADH <=> (R)-propane-1,2-diol + NAD+  (cytoplasm)
   Genes: WP_002882871.1 or WP_004151075.1 or HK50_RS25955

4. Lacaldehyde reductase (R-propane-1,2-diol forming), NADPH (LCARRy), EC 1.1.1.21
   H+ + (R)-lactaldehyde + NADPH <=> (R)-propane-1,2-diol + NADP+  (cytoplasm)
   Genes: HK50_RS06525

5. arabinose-5-phosphate isomerase (A5PISO), EC 5.3.1.13
   D-ribulose 5-phosphate(2-) <=> D-Arabinose 5-phosphate  (cytoplasm)
   Genes: HK50_RS21600

6. ATP:D-arabinose 5-phosphotransferase (ARABDPT)
   D-Arabinose + ATP <=> ADP + D-Arabinose 5-phosphate + H+  (cytoplasm)
   Genes: HK50_RS20560 or HK50_RS15775

7. D-arabitol dehydrogenase (ABTDG), EC 1.1.1.11
   D-Arabitol + NAD+ <=> H+ + NADH + D-xylulose  (cytoplasm)
   Genes: WP_002912678.1 or HK50_RS00615 or HK50_RS00615 or WP_002912678.1

8. xylose isomerase (XYLI1), EC 5.3.1.5
   aldehydo-D-xylose <=> D-xylulose  (cytoplasm)
   Genes: WP_002923185.1 or HK50_RS15225 or WP_002922139.1 or WP_002914200.1 or HK50_RS01425 or WP_002891476.1 or WP_002884631.1 or HK50_RS19910

9. L-arabinitol:NADP oxidoreductase (ABTOXy), EC 1.1.1.21
   L-arabinitol + NADP+ <=> L-arabinose + H+ + NADPH  (cytoplasm)

10. L-arabinose isomerase (ARAI), EC 5.3.1.4
   L-arabinose <=> L-Ribulose  (cytoplasm)
   Genes: HK50_RS25645 or WP_002888357.1 or HK50_RS06085 or HK50_RS14640 or WP_002903312.1

11. altronate hydrolase (ALTRH), EC 4.2.1.7
   D-Altronate => 2-Dehydro-3-deoxy-D-gluconate + H2O  (cytoplasm)
   Genes: WP_002917898.1 or HK50_RS08130

12. 2-dehydro-3-deoxygluconokinase (DDGLK), EC 2.7.1.178, 2.7.1.45
   2-Dehydro-3-deoxy-D-gluconate + ATP => 2-Dehydro-3-deoxy-D-gluconate 6-phosphate + ADP + H+  (cytoplasm)
   Genes: HK50_RS04920

13. 2-deoxy-D-gluconate 3-dehydrogenase (DGC3D2)
   2-Dehydro-3-deoxy-D-gluconate + NAD+ <=> 2,5-Diketo-3-deoxy-D-gluconate + H+ + NADH  (cytoplasm)
   Genes: HK50_RS06275 or WP_002916003.1 or WP_002901621.1 or HK50_RS25085

14. ATP:D-glucuronate 1-phosphotransferase (DGRNTPT)
   ATP + D-glucuronate <=> 1-Phospho-alpha-D-glucuronate + ADP  (cytoplasm)
   Genes: HK50_RS00595

15. 2-dehydro-L-gulonate reductase (NADPH) (DHGR)
   2-Dehydro-L-gulonate + H+ + NADPH <=> L-Idonate + NADP+  (cytoplasm)
   Genes: WP_002908285.1 or WP_002908287.1

16. 2-deoxy-D-gluconate 3-dehydrogenase (DOGDH)
   2-Deoxy-D-gluconate + NAD+ <=> 3-Dehydro-2-deoxy-D-gluconate + H+ + NADH  (cytoplasm)
   Genes: WP_002901621.1 or WP_002916003.1 or HK50_RS06275 or HK50_RS25085

17. D ribose aldose ketose isomerase (DRIBI)
   D-ribose <=> D-ribulose  (cytoplasm)
   Genes: HK50_RS24990

18. ribitol dehydrogenase (RBTDG), EC 1.1.1.56
   NAD+ + D-ribitol <=> H+ + NADH + D-ribulose  (cytoplasm)
   Genes: HK50_RS00600 or HK50_RS00600

19. L-Galactono-1,4-lactone:oxygen 3-oxidoreductase (GLACOR)
   L-Galactono-1,4-lactone + O2 <=> L-ascorbate + Hydrogen peroxide + H+  (cytoplasm)
   Genes: WP_002883453.1

20. D-Galactono-1,4-lactone hydroxyacylhydrolase (GLHAH)
   gamma-D-Galactonolactone + H2O <=> D-Galactonate + H+  (cytoplasm)
   Genes: WP_002889433.1 or WP_002910438.1

21. ATP:D-galacturonate 1-phosphotransferase (GLRNTPT)
   ATP + D-Galacturonate <=> ADP + D-Galacturonate 1-phosphate  (cytoplasm)
   Genes: WP_002912442.1

22. glucuronate isomerase (D-glucuronate) (GUI1), EC 5.3.1.12
   D-glucuronate <=> D-Fructuronate  (cytoplasm)
   Genes: WP_002917899.1 or HK50_RS08135

23. Mannonate oxidoreductase (MANAO), EC 1.1.1.57
   D-Mannonate + NAD+ <=> D-Fructuronate + H+ + NADH  (cytoplasm)
   Genes: HK50_RS18035 or WP_004151120.1 or WP_002903726.1

24. glucuronate isomerase (D-galacturonate) (GUI2), EC 5.3.1.12
   D-Galacturonate <=> D-Tagaturonate  (cytoplasm)
   Genes: HK50_RS08135 or WP_002917899.1

25. tagaturonate reductase (TAGURr), EC 1.1.1.58
   D-Altronate + NAD+ <=> H+ + NADH + D-Tagaturonate  (cytoplasm)
   Genes: WP_002887601.1 or HK50_RS06765 or HK50_RS15735 or WP_002904602.1

26. 3-keto-L-gulonate 6-phosphate decarboxylase (KG6PDC), EC 4.1.1.85
   3-keto-L-gulonate-6-phosphate + H+ => CO2 + L-Xylulose 5-phosphate  (cytoplasm)
   Genes: HK50_RS16380

27. L-ribulose-5-phosphate 3-epimerase (RB5PE)
   L-Ribulose 5-phosphate <=> L-Xylulose 5-phosphate  (cytoplasm)
   Genes: 1284832.3.2422_38.peg or 1284832.3.3114_38.peg or 1284832.3.894_38.peg

28. D-mannonate hydrolyase (MNNH), EC 4.2.1.8
   D-Mannonate => 2-Dehydro-3-deoxy-D-gluconate + H2O  (cytoplasm)
   Genes: WP_002918448.1 or WP_002912952.1 or HK50_RS21665 or HK50_RS00305 or HK50_RS07355

29. ATP:D-ribulose-5-phosphate 1-phosphotransferase (PRKIN), EC 2.7.1.19
   ATP + D-ribulose 5-phosphate(2-) <=> ADP + H+ + D-Ribulose 1,5-bisphosphate  (cytoplasm)
   Genes: WP_002920153.1 or HK50_RS19745

30. L-ribulose-phosphate 4-epimerase (RBP4E), EC 5.1.3.4
   L-Ribulose 5-phosphate <=> D-xylulose 5-phosphate(2-)  (cytoplasm)
   Genes: WP_002885687.1 or WP_002888353.1 or HK50_RS25650

31. Rhamnulokinase (RMK2), EC 2.7.1.5
   ATP + L-xylulose <=> ADP + H+ + L-Xylulose 1-phosphate  (cytoplasm)
   Genes: WP_002882885.1 or HK50_RS11490

32. UDP-glucose 4,6-hydro-lyase (UDP-4-dehydro-6-deoxy-D-glucose-forming) (UDPG46HL)
   UDPglucose <=> H2O + UDP-4-dehydro-6-deoxy-D-glucose  (cytoplasm)
   Genes: HK50_RS21665 or HK50_RS00305 or WP_002918448.1 or WP_002912952.1

33. UDPglucoseNAD+ oxidoreductase (UDPGDr), EC 1.1.1.22
   H2O + 2 NAD+ + UDPglucose <=> 3 H+ + 2 NADH + UDP-D-glucuronate  (cytoplasm)
   Genes: HK50_RS17275 or WP_004175261.1